A KEGG organism pathway
Organism: Paenibacillus sp. FSL R7-0273 (Prokaryotes > Bacteria > Bacilli > Paenibacillus)
Projected from a reference pathway through KEGG orthologs, so not all of it need apply to this organism.

Reactions
  UDP-glucose => UDP-glucuronate. UDP-glucose + H2O + 2 NAD+ <=> UDP-glucuronate + 2 NADH + 2 H+ (R00286, EC 1.1.1.22). Catalysed by UDPglucose 6-dehydrogenase: R70723_04660, R70723_26150, R70723_30315.
  beta-D-Glucuronoside => D-Glucuronate. H2O + beta-D-Glucuronoside <=> D-Glucuronate + Alcohol (R01478, EC 3.2.1.31). Catalysed by beta-glucuronidase: R70723_06095, R70723_09680, R70723_23965.
  L-Ribulose 5-phosphate <=> D-Xylulose 5-phosphate (R05850, EC 5.1.3.4). Catalysed by L-ribulose-5-phosphate 4-epimerase: araD (R70723_32200).
  D-Glucuronolactone <=> D-Glucarate. D-Glucuronolactone + NAD+ + 2 H2O <=> D-Glucarate + NADH + H+ (R02957, EC 1.2.1.3). Catalysed by aldehyde dehydrogenase (NAD+): R70723_31345.
  2,5-Dioxopentanoate <=> 2-Oxoglutarate. 2,5-Dioxopentanoate + NADP+ + H2O <=> 2-Oxoglutarate + NADPH + H+ (R00264, EC 1.2.1.3). Catalysed by aldehyde dehydrogenase (NAD+): R70723_31345.
  D-Galacturonate => D-Galactaro-1,5-lactone. D-Galacturonate + NAD+ <=> D-Galactaro-1,5-lactone + NADH + H+ (R10841, EC 1.1.1.203). Catalysed by uronate dehydrogenase: R70723_27690.

This pathway is Ascorbate and aldarate metabolism - Paenibacillus sp. FSL R7-0273.
KEGG pathway paea00053
Class: Metabolism > Carbohydrate metabolism
